# 2-Oxocarboxylic acid metabolism - Microbacter sp. GSS18
KEGG pathway mica01210
Organism: Microbacter sp. GSS18 (Prokaryotes > Bacteria > Bacteroidota > Microbacter)
Projected from a reference pathway through KEGG orthologs, so not all of it need apply to this organism.
Class: Pathway map

2-Oxocarboxylic acids, also called 2-oxo acids and alpha-keto acids, are the most elementary set of metabolites that includes pyruvate (2-oxopropanoate), 2-oxobutanoate, oxaloacetate (2-oxosuccinate) and 2-oxoglutarate. This diagram illustrates the architecture of chain extension and modification reaction modules for 2-oxocarboxylic acids. The chain extension module RM001 is a tricarboxylic pathway where acetyl-CoA derived carbon is used to extend the chain length by one. The chain modification modules RM002 (including RM032) and RM033, together with a reductive amination step (RC00006 or RC00036), generate basic and branched-chain amino acids, respectively. The modification module RM030 is used in the biosynthesis of glucosinolates, a class of plant secondary metabolites, for conversion to oxime followed by addition of thio-glucose moiety. Furthermore, the chain extension from 2-oxoadipate to 2-oxosuberate is followed by coenzyme B biosynthesis in methonogenic archaea.

## Valine/isoleucine biosynthesis, pyruvate => valine / 2-oxobutanoate => isoleucine (module M00019, complete in this genome)
Step 1: Pyruvate => (S)-2-Acetolactate. (S)-2-Acetolactate + CO2 <=> 2 Pyruvate (R00226, EC 2.2.1.6). Catalysed by acetolactate synthase I/II/III large subunit: P0L94_03530, P0L94_09530; acetolactate synthase I/III small subunit: ilvN (P0L94_03535).
Step 2: (S)-2-Acetolactate <=> 3-Hydroxy-3-methyl-2-oxobutanoic acid (R05071, EC 1.1.1.86). Catalysed by ketol-acid reductoisomerase: ilvC (P0L94_03540).
Step 3: 3-Hydroxy-3-methyl-2-oxobutanoic acid => (R)-2,3-Dihydroxy-3-methylbutanoate. (R)-2,3-Dihydroxy-3-methylbutanoate + NADP+ <=> 3-Hydroxy-3-methyl-2-oxobutanoic acid + NADPH + H+ (R04440, EC 1.1.1.86). Catalysed by ketol-acid reductoisomerase: ilvC.
Alternative to steps 2-3: (S)-2-Acetolactate => (R)-2,3-Dihydroxy-3-methylbutanoate. (R)-2,3-Dihydroxy-3-methylbutanoate + NADP+ <=> (S)-2-Acetolactate + NADPH + H+ (R04439, EC 1.1.1.86). Catalysed by ketol-acid reductoisomerase: ilvC.
Step 4: (R)-2,3-Dihydroxy-3-methylbutanoate => 3-Methyl-2-oxobutanoic acid. (R)-2,3-Dihydroxy-3-methylbutanoate <=> 3-Methyl-2-oxobutanoic acid + H2O (R04441, EC 4.2.1.9). Catalysed by dihydroxy-acid dehydratase: ilvD (P0L94_03525).
Step 5: 3-Methyl-2-oxobutanoic acid <=> L-Valine. L-Valine + 2-Oxoglutarate <=> 3-Methyl-2-oxobutanoic acid + L-Glutamate (R01214, EC 2.6.1.42). Catalysed by branched-chain amino acid aminotransferase: P0L94_03630.
Step 6: New starting compound: 2-Oxobutanoate => (S)-2-Aceto-2-hydroxybutanoate. Pyruvate + 2-Oxobutanoate <=> (S)-2-Aceto-2-hydroxybutanoate + CO2 (R08648, EC 2.2.1.6). Catalysed by acetolactate synthase I/II/III large subunit: P0L94_03530, P0L94_09530; acetolactate synthase I/III small subunit: ilvN.
Step 7: (S)-2-Aceto-2-hydroxybutanoate <=> (R)-3-Hydroxy-3-methyl-2-oxopentanoate (R05069, EC 1.1.1.86). Catalysed by ketol-acid reductoisomerase: ilvC.
Step 8: (R)-3-Hydroxy-3-methyl-2-oxopentanoate => (R)-2,3-Dihydroxy-3-methylpentanoate. (R)-2,3-Dihydroxy-3-methylpentanoate + NADP+ <=> (R)-3-Hydroxy-3-methyl-2-oxopentanoate + NADPH + H+ (R05068, EC 1.1.1.86). Catalysed by ketol-acid reductoisomerase: ilvC.
Step 9: (R)-2,3-Dihydroxy-3-methylpentanoate => (S)-3-Methyl-2-oxopentanoic acid. (R)-2,3-Dihydroxy-3-methylpentanoate <=> (S)-3-Methyl-2-oxopentanoic acid + H2O (R05070, EC 4.2.1.9). Catalysed by dihydroxy-acid dehydratase: ilvD.
Step 10: (S)-3-Methyl-2-oxopentanoic acid <=> L-Isoleucine. L-Isoleucine + 2-Oxoglutarate <=> (S)-3-Methyl-2-oxopentanoic acid + L-Glutamate (R02199, EC 2.6.1.42). Catalysed by branched-chain amino acid aminotransferase: P0L94_03630.

## Citrate cycle, first carbon oxidation, oxaloacetate => 2-oxoglutarate (module M00010, complete in this genome)
Step 1: Oxaloacetate + Acetyl-CoA => Citrate. Citrate + CoA <=> Acetyl-CoA + H2O + Oxaloacetate (R00351, EC 2.3.3.1, 2.3.3.5). Catalysed by citrate synthase: P0L94_02910; 2-methylcitrate synthase: P0L94_12120.
Step 2: Citrate => Isocitrate. Citrate <=> cis-Aconitate + H2O (R01325, EC 4.2.1.3). Catalysed by aconitate hydratase A / 2-methylisocitrate dehydratase: P0L94_04895. Then: Isocitrate <=> cis-Aconitate + H2O (R01900, EC 4.2.1.3). Catalysed by aconitate hydratase A / 2-methylisocitrate dehydratase: P0L94_04895. Alternatively: Citrate <=> Isocitrate (R01324, EC 4.2.1.3). Catalysed by aconitate hydratase A / 2-methylisocitrate dehydratase: P0L94_04895.
Step 3: Isocitrate => 2-Oxoglutarate. Isocitrate + NADP+ <=> Oxalosuccinate + NADPH + H+ (R01899, EC 1.1.1.42). Catalysed by isocitrate dehydrogenase: P0L94_09630. Then: Oxalosuccinate <=> 2-Oxoglutarate + CO2 (R00268, EC 1.1.1.42). Catalysed by isocitrate dehydrogenase: P0L94_09630. Alternatively: Isocitrate + NADP+ <=> 2-Oxoglutarate + CO2 + NADPH + H+ (R00267, EC 1.1.1.42). Catalysed by isocitrate dehydrogenase: P0L94_09630.

## Ornithine biosynthesis, glutamate => ornithine (module M00028, complete in this genome)
Step 1: L-Glutamate => N-Acetyl-L-glutamate. Acetyl-CoA + L-Glutamate <=> CoA + N-Acetyl-L-glutamate (R00259, EC 2.3.1.1). Catalysed by amino-acid N-acetyltransferase: P0L94_15670; glutamate N-acetyltransferase / amino-acid N-acetyltransferase: argJ (P0L94_06815).
Step 2: N-Acetyl-L-glutamate => N-Acetyl-L-glutamate 5-phosphate. ATP + N-Acetyl-L-glutamate <=> ADP + N-Acetyl-L-glutamate 5-phosphate (R02649, EC 2.7.2.8). Catalysed by acetylglutamate kinase: argB (P0L94_06810).
Step 3: N-Acetyl-L-glutamate 5-phosphate => N-Acetyl-L-glutamate 5-semialdehyde. N-Acetyl-L-glutamate 5-semialdehyde + Orthophosphate + NADP+ <=> N-Acetyl-L-glutamate 5-phosphate + NADPH + H+ (R03443, EC 1.2.1.38). Catalysed by N-acetyl-gamma-glutamyl-phosphate reductase: argC (P0L94_06820).
Step 4: N-Acetyl-L-glutamate 5-semialdehyde => N-Acetylornithine. N-Acetylornithine + 2-Oxoglutarate <=> N-Acetyl-L-glutamate 5-semialdehyde + L-Glutamate (R02283, EC 2.6.1.11). Catalysed by acetylornithine/N-succinyldiaminopimelate aminotransferase: P0L94_06805.
Step 5: N-Acetylornithine => L-Ornithine. N-Acetylornithine + L-Glutamate <=> L-Ornithine + N-Acetyl-L-glutamate (R02282, EC 2.3.1.35). Catalysed by glutamate N-acetyltransferase / amino-acid N-acetyltransferase: argJ.

## Leucine biosynthesis, 2-oxoisovalerate => 2-oxoisocaproate (module M00432, complete in this genome)
Step 1: 3-Methyl-2-oxobutanoic acid + Acetyl-CoA => alpha-Isopropylmalate. alpha-Isopropylmalate + CoA <=> Acetyl-CoA + 3-Methyl-2-oxobutanoic acid + H2O (R01213, EC 2.3.3.13). Catalysed by 2-isopropylmalate synthase: leuA (P0L94_04570).
Step 2: alpha-Isopropylmalate => (2R,3S)-3-Isopropylmalate. alpha-Isopropylmalate <=> 2-Isopropylmaleate + H2O (R03968, EC 4.2.1.33). Catalysed by 3-isopropylmalate/(R)-2-methylmalate dehydratase large subunit: leuC (P0L94_03720); 3-isopropylmalate/(R)-2-methylmalate dehydratase small subunit: leuD (P0L94_03725). Then: (2R,3S)-3-Isopropylmalate <=> 2-Isopropylmaleate + H2O (R04001, EC 4.2.1.33). Catalysed by 3-isopropylmalate/(R)-2-methylmalate dehydratase large subunit: leuC; 3-isopropylmalate/(R)-2-methylmalate dehydratase small subunit: leuD.
Step 3: (2R,3S)-3-Isopropylmalate => 4-Methyl-2-oxopentanoate. (2R,3S)-3-Isopropylmalate + NAD+ <=> (2S)-2-Isopropyl-3-oxosuccinate + NADH + H+ (R04426, EC 1.1.1.85). Catalysed by 3-isopropylmalate dehydrogenase: P0L94_03625. Then: 4-Methyl-2-oxopentanoate + CO2 <=> (2S)-2-Isopropyl-3-oxosuccinate (R01652). Non-enzymatic.

## Isoleucine biosynthesis, pyruvate => 2-oxobutanoate (module M00535, partly present)
Step 1: Pyruvate => (R)-2-Methylmalate. Reaction R07399. No gene is listed for this step.
Step 2: (R)-2-Methylmalate => 2-Methylmaleate. (R)-2-Methylmalate <=> 2-Methylmaleate + H2O (R03896, EC 4.2.1.35). Catalysed by 3-isopropylmalate/(R)-2-methylmalate dehydratase large subunit: leuC; 3-isopropylmalate/(R)-2-methylmalate dehydratase small subunit: leuD.
Step 3: 2-Methylmaleate => D-erythro-3-Methylmalate. 2-Methylmaleate + H2O <=> D-erythro-3-Methylmalate (R03898, EC 4.2.1.35). Catalysed by 3-isopropylmalate/(R)-2-methylmalate dehydratase large subunit: leuC; 3-isopropylmalate/(R)-2-methylmalate dehydratase small subunit: leuD.
Step 4: D-erythro-3-Methylmalate => 2-Oxobutanoate. 2-Oxobutanoate + CO2 + NADH + H+ <=> D-erythro-3-Methylmalate + NAD+ (R00994, EC 1.1.1.85). Catalysed by 3-isopropylmalate dehydrogenase: P0L94_03625.

## Further reactions
L-Aspartate => 4-Phospho-L-aspartate. ATP + L-Aspartate <=> ADP + 4-Phospho-L-aspartate (R00480, EC 2.7.2.4). Catalysed by aspartate kinase: P0L94_01255.
4-Phospho-L-aspartate => L-Aspartate 4-semialdehyde. L-Aspartate 4-semialdehyde + Orthophosphate + NADP+ <=> 4-Phospho-L-aspartate + NADPH + H+ (R02291, EC 1.2.1.11). Catalysed by aspartate-semialdehyde dehydrogenase: P0L94_01260.
2-Oxoglutarate <=> L-Glutamate. L-Alanine + 2-Oxoglutarate <=> Pyruvate + L-Glutamate (R00258, EC 2.6.1.2). Catalysed by alanine-synthesizing transaminase: P0L94_08725.
Links 2-Oxoglutarate + L-Phenylalanine and L-Glutamate + Phenylpyruvate. L-Phenylalanine + 2-Oxoglutarate <=> Phenylpyruvate + L-Glutamate (R00694, EC 2.6.1.1). Catalysed by aspartate aminotransferase: P0L94_18490; aspartate aminotransferase: P0L94_15270.
Links 2-Oxoglutarate + L-Tyrosine and L-Glutamate + 3-(4-Hydroxyphenyl)pyruvate. L-Tyrosine + 2-Oxoglutarate <=> 3-(4-Hydroxyphenyl)pyruvate + L-Glutamate (R00734, EC 2.6.1.1). Catalysed by aspartate aminotransferase: P0L94_18490; aspartate aminotransferase: P0L94_15270.
2-Oxoglutarate => Succinyl-CoA. 2-Oxoglutarate + CoA + NAD+ <=> Succinyl-CoA + CO2 + NADH + H+ (R08549, EC 1.2.1.105). Catalysed by dihydrolipoyl dehydrogenase: lpdA (P0L94_04805), lpdA (P0L94_06330); multifunctional 2-oxoglutarate metabolism enzyme: P0L94_08655.
2-Oxoadipate => Glutaryl-CoA. 2-Oxoadipate + CoA + NAD+ <=> Glutaryl-CoA + CO2 + NADH + H+ (R01933, EC 1.2.1.-). Catalysed by dihydrolipoyl dehydrogenase: lpdA.
Pyruvate => Acetyl-CoA. Pyruvate + CoA + NAD+ <=> Acetyl-CoA + CO2 + NADH + H+ (R00209, EC 1.2.1.104). Catalysed by pyruvate dehydrogenase E1 component subunit alpha: pdhA (P0L94_16905); pyruvate dehydrogenase E1 component subunit beta: P0L94_16910; pyruvate dehydrogenase E1 component: aceE (P0L94_04735); dihydrolipoyl dehydrogenase: lpdA; pyruvate dehydrogenase E2 component (dihydrolipoyllysine-residue acetyltransferase): sucB (P0L94_04800), P0L94_16915.
3-Methyl-2-oxobutanoic acid => 2-Methylpropanoyl-CoA. 3-Methyl-2-oxobutanoic acid + CoA + NAD+ <=> 2-Methylpropanoyl-CoA + CO2 + NADH + H+ (R01210, EC 1.2.1.25). Catalysed by 2-oxoisovalerate dehydrogenase E1 component subunit alpha: pdhA (P0L94_05615), P0L94_13740; 2-oxoisovalerate dehydrogenase E1 component subunit beta: P0L94_05610, P0L94_13735; dihydrolipoyl dehydrogenase: lpdA; 2-oxoisovalerate dehydrogenase E2 component (dihydrolipoyl transacylase): P0L94_05605, P0L94_13730.
2-Oxobutanoate <=> (S)-2-Aminobutanoate. (S)-2-Aminobutanoate + 2-Oxoglutarate <=> 2-Oxobutanoate + L-Glutamate (R10991, EC 2.6.1.42). Catalysed by branched-chain amino acid aminotransferase: P0L94_03630.
(S)-3-Methyl-2-oxopentanoic acid => (S)-2-Methylbutanoyl-CoA. (S)-3-Methyl-2-oxopentanoic acid + CoA + NAD+ <=> (S)-2-Methylbutanoyl-CoA + CO2 + NADH + H+ (R03171, EC 1.2.1.25). Catalysed by 2-oxoisovalerate dehydrogenase E1 component subunit alpha: pdhA, P0L94_13740; 2-oxoisovalerate dehydrogenase E1 component subunit beta: P0L94_05610, P0L94_13735; dihydrolipoyl dehydrogenase: lpdA; 2-oxoisovalerate dehydrogenase E2 component (dihydrolipoyl transacylase): P0L94_05605, P0L94_13730.
Oxaloacetate <=> L-Aspartate. L-Aspartate + 2-Oxoglutarate <=> Oxaloacetate + L-Glutamate (R00355, EC 2.6.1.1). Catalysed by aspartate aminotransferase: P0L94_18490; aspartate aminotransferase: P0L94_15270.
alpha-Isopropylmalate => (2R,3S)-3-Isopropylmalate. (2R,3S)-3-Isopropylmalate <=> alpha-Isopropylmalate (R10170, EC 4.2.1.33). Catalysed by 3-isopropylmalate/(R)-2-methylmalate dehydratase large subunit: leuC; 3-isopropylmalate/(R)-2-methylmalate dehydratase small subunit: leuD.
(2R,3S)-3-Isopropylmalate => 4-Methyl-2-oxopentanoate. (2R,3S)-3-Isopropylmalate + NAD+ <=> 4-Methyl-2-oxopentanoate + CO2 + NADH + H+ (R10052, EC 1.1.1.85). Catalysed by 3-isopropylmalate dehydrogenase: P0L94_03625.
4-Methyl-2-oxopentanoate <=> L-Leucine. L-Leucine + 2-Oxoglutarate <=> 4-Methyl-2-oxopentanoate + L-Glutamate (R01090, EC 2.6.1.42). Catalysed by branched-chain amino acid aminotransferase: P0L94_03630.
4-Methyl-2-oxopentanoate => 3-Methylbutanoyl-CoA. 4-Methyl-2-oxopentanoate + CoA + NAD+ <=> 3-Methylbutanoyl-CoA + CO2 + NADH + H+ (R01651, EC 1.2.1.25). Catalysed by 2-oxoisovalerate dehydrogenase E1 component subunit alpha: pdhA, P0L94_13740; 2-oxoisovalerate dehydrogenase E1 component subunit beta: P0L94_05610, P0L94_13735; dihydrolipoyl dehydrogenase: lpdA; 2-oxoisovalerate dehydrogenase E2 component (dihydrolipoyl transacylase): P0L94_05605, P0L94_13730.
2-(2'-Methylthio)ethylmalic acid <=> 3-(2'-Methylthio)ethylmalic acid (R08620, EC 4.2.1.170). Catalysed by 3-isopropylmalate/(R)-2-methylmalate dehydratase large subunit: leuC.
Links 2-Oxo-5-methylthiopentanoic acid and Homomethionine. 2-Oxo-5-methylthiopentanoic acid + L-Amino acid <=> Homomethionine + 2-Oxo acid (R08622, EC 2.6.1.-). Catalysed by branched-chain amino acid aminotransferase: P0L94_03630.
2-(3'-Methylthio)propylmalic acid <=> 3-(3'-Methylthio)propylmalic acid (R08624, EC 4.2.1.170). Catalysed by 3-isopropylmalate/(R)-2-methylmalate dehydratase large subunit: leuC.
Links 2-Oxo-6-methylthiohexanoic acid and Dihomomethionine. 2-Oxo-6-methylthiohexanoic acid + L-Amino acid <=> Dihomomethionine + 2-Oxo acid (R08626, EC 2.6.1.-). Catalysed by branched-chain amino acid aminotransferase: P0L94_03630.
2-(4'-Methylthio)butylmalic acid <=> 3-(4'-Methylthio)butylmalic acid (R08628, EC 4.2.1.170). Catalysed by 3-isopropylmalate/(R)-2-methylmalate dehydratase large subunit: leuC.
2-(5'-Methylthio)pentylmalic acid <=> 3-(5'-Methylthio)pentylmalic acid (R08634, EC 4.2.1.170). Catalysed by 3-isopropylmalate/(R)-2-methylmalate dehydratase large subunit: leuC.
2-(6'-Methylthio)hexylmalic acid <=> 3-(6'-Methylthio)hexylmalic acid (R08641, EC 4.2.1.170). Catalysed by 3-isopropylmalate/(R)-2-methylmalate dehydratase large subunit: leuC.
2-(7'-Methylthio)heptylmalic acid <=> 3-(7'-Methylthio)heptylmalic acid (R08645, EC 4.2.1.170). Catalysed by 3-isopropylmalate/(R)-2-methylmalate dehydratase large subunit: leuC.

## Modules complete in this genome
Valine/isoleucine biosynthesis, pyruvate => valine / 2-oxobutanoate => isoleucine (M00019)
Ornithine biosynthesis, glutamate => ornithine (M00028)
Citrate cycle, first carbon oxidation, oxaloacetate => 2-oxoglutarate (M00010)
Citrate cycle, second carbon oxidation, 2-oxoglutarate => oxaloacetate (M00011)
Leucine biosynthesis, 2-oxoisovalerate => 2-oxoisocaproate (M00432)
Pyruvate oxidation, pyruvate => acetyl-CoA (M00307)
